# Cardiolipin Biosynthesis CL(12:0/i-14:0/15:0/a-25:0) (SMP0267930)

Organism: Mus musculus
Category: Metabolite Pathway / Metabolic

## Description
Cardiolipin (CL) is an important component of the inner mitochondrial membrane where it constitutes about 20% of the total lipid composition. It is essential for the optimal function of numerous enzymes that are involved in mitochondrial energy metabolism (Wikipedia). Cardiolipin biosynthesis occurs mainly in the mitochondria, but there also exists an alternative synthesis route for CDP-diacylglycerol that takes place in the endoplasmic reticulum. This second route may supplement this pathway. All membrane-localized enzymes are coloured dark green in the image. First, dihydroxyacetone phosphate (or glycerone phosphate) from glycolysis is used by the cytosolic enzyme glycerol-3-phosphate dehydrogenase [NAD(+)] to synthesize sn-glycerol 3-phosphate. Second, the mitochondrial outer membrane enzyme glycerol-3-phosphate acyltransferase esterifies an acyl-group to the sn-1 position of sn-glycerol 3-phosphate to form 1-acyl-sn-glycerol 3-phosphate (lysophosphatidic acid or LPA). Third, the enzyme 1-acyl-sn-glycerol-3-phosphate acyltransferase converts LPA into phosphatidic acid (PA or 1,2-diacyl-sn-glycerol 3-phosphate) by esterifying an acyl-group to the sn-2 position of the glycerol backbone. PA is then transferred to the inner mitochondrial membrane to continue cardiolipin synthesis. Fourth, magnesium-dependent phosphatidate cytidylyltransferase catalyzes the conversion of PA into CDP-diacylglycerol. Fifth, CDP-diacylglycerol--glycerol-3-phosphate 3-phosphatidyltransferase synthesizes phosphatidylglycerophosphate (PGP). Sixth, phosphatidylglycerophosphatase and protein-tyrosine phosphatase dephosphorylates PGP to form phosphatidylglycerol (PG). Last, cardiolipin synthase catalyzes the synthesis of cardiolipin by transferring a phosphatidyl group from a second CDP-diacylglycerol to PG. It requires a divalent metal cation cofactor.

## References
PMID 3027100, PMID 3755721, PMID 3015943, PMID 1721057, PMID 16682971, PMID 16141072